# Biosynthesis of nucleotide sugars - Stackebrandtia nassauensis
KEGG pathway sna01250
Organism: Stackebrandtia nassauensis (Prokaryotes > Bacteria > Actinomycetota > Stackebrandtia)
Projected from a reference pathway through KEGG orthologs, so not all of it need apply to this organism.
Class: Pathway map

UDP-MurNAc biosynthesis, Fru-6P => UDP-MurNAc (module M00995, complete in this genome)
(1) D-Fructose 6-phosphate => D-Glucosamine 6-phosphate. L-Glutamine + D-Fructose 6-phosphate <=> L-Glutamate + D-Glucosamine 6-phosphate (R00768, EC 2.6.1.16). Catalysed by glutamine---fructose-6-phosphate transaminase (isomerizing): Snas_1013, Snas_5182.
(2) D-Glucosamine 6-phosphate => alpha-D-Glucosamine 1-phosphate. alpha-D-Glucosamine 1-phosphate <=> D-Glucosamine 6-phosphate (R02060, EC 5.4.2.10). Catalysed by phosphoglucosamine mutase: Snas_0924.
(3) alpha-D-Glucosamine 1-phosphate => N-Acetyl-alpha-D-glucosamine 1-phosphate. Acetyl-CoA + alpha-D-Glucosamine 1-phosphate <=> CoA + N-Acetyl-alpha-D-glucosamine 1-phosphate (R05332, EC 2.3.1.157). Catalysed by bifunctional UDP-N-acetylglucosamine pyrophosphorylase / glucosamine-1-phosphate N-acetyltransferase: Snas_1289.
(4) N-Acetyl-alpha-D-glucosamine 1-phosphate => UDP-N-acetyl-alpha-D-glucosamine. UTP + N-Acetyl-alpha-D-glucosamine 1-phosphate <=> Diphosphate + UDP-N-acetyl-alpha-D-glucosamine (R00416, EC 2.7.7.23). Catalysed by bifunctional UDP-N-acetylglucosamine pyrophosphorylase / glucosamine-1-phosphate N-acetyltransferase: Snas_1289.
(5) UDP-N-acetyl-alpha-D-glucosamine => UDP-N-acetyl-3-(1-carboxyvinyl)-D-glucosamine. Phosphoenolpyruvate + UDP-N-acetyl-alpha-D-glucosamine <=> UDP-N-acetyl-3-(1-carboxyvinyl)-D-glucosamine + Orthophosphate (R00660, EC 2.5.1.7). Catalysed by UDP-N-acetylglucosamine 1-carboxyvinyltransferase: Snas_3182, Snas_4149.
(6) UDP-N-acetyl-3-(1-carboxyvinyl)-D-glucosamine => UDP-N-acetylmuramate. UDP-N-acetylmuramate + NAD+ <=> UDP-N-acetyl-3-(1-carboxyvinyl)-D-glucosamine + NADH + H+ (R03191, EC 1.3.1.98). Catalysed by UDP-N-acetylmuramate dehydrogenase: Snas_5639. Alternatively: UDP-N-acetylmuramate + NADP+ <=> UDP-N-acetyl-3-(1-carboxyvinyl)-D-glucosamine + NADPH + H+ (R03192, EC 1.3.1.98). Catalysed by UDP-N-acetylmuramate dehydrogenase: Snas_5639.

GDP-Man biosynthesis, Fru-6P => GDP-Man (module M01000, complete in this genome)
(1) D-Fructose 6-phosphate <=> D-Mannose 6-phosphate. D-Mannose 6-phosphate <=> D-Fructose 6-phosphate (R00772, EC 5.3.1.8). Catalysed by mannose-6-phosphate isomerase: Snas_6006; glucose/mannose-6-phosphate isomerase: Snas_6008.
(2) D-Mannose 6-phosphate <=> D-Mannose 1-phosphate (R01818, EC 5.4.2.8). Catalysed by phosphomannomutase: Snas_0773, Snas_6010.
(3) D-Mannose 1-phosphate => GDP-mannose. GTP + D-Mannose 1-phosphate <=> Diphosphate + GDP-mannose (R00885, EC 2.7.7.13). Catalysed by mannose-1-phosphate guanylyltransferase: Snas_6015.

UDP-Gal biosynthesis, Gal => UDP-Gal (module M00554, complete in this genome)
(1) alpha-D-Galactose => alpha-D-Galactose 1-phosphate. ATP + alpha-D-Galactose <=> ADP + alpha-D-Galactose 1-phosphate (R01092, EC 2.7.1.6). Catalysed by galactokinase: Snas_0892.
(2) alpha-D-Galactose 1-phosphate => UDP-alpha-D-galactose. UDP-glucose + alpha-D-Galactose 1-phosphate <=> D-Glucose 1-phosphate + UDP-alpha-D-galactose (R00955, EC 2.7.7.12). Catalysed by UDPglucose--hexose-1-phosphate uridylyltransferase: Snas_0894.

UDP-Glc biosynthesis, Glc => UDP-Glc (module M00549, partly present)
(1) alpha-D-Glucose => alpha-D-Glucose 6-phosphate. ATP + alpha-D-Glucose <=> ADP + alpha-D-Glucose 6-phosphate (R01786, EC 2.7.1.2). Catalysed by glucokinase: Snas_2267, Snas_4866, Snas_6210.
(2) alpha-D-Glucose 6-phosphate => D-Glucose 1-phosphate. Reaction R00959. No gene is listed for this step.
(3) D-Glucose 1-phosphate => UDP-glucose. UTP + D-Glucose 1-phosphate <=> Diphosphate + UDP-glucose (R00289, EC 2.7.7.9). Catalysed by UTP--glucose-1-phosphate uridylyltransferase: Snas_6321.

Further reactions
dTDP-3,4-dioxo-2,6-dideoxy-D-glucose => dTDP-4-oxo-2,6-dideoxy-D-allose. dTDP-3,4-dioxo-2,6-dideoxy-D-glucose + NADPH + H+ <=> dTDP-4-oxo-2,6-dideoxy-D-allose + NADP+ (R11051, EC 1.1.1.-). Catalysed by NDP-hexose C3-ketoreductase / dTDP-4-oxo-2-deoxy-alpha-D-pentos-2-ene 2,3-reductase: Snas_1656, Snas_3318.
CDP-3,6-dideoxy-D-glucose <=> CDP-3,6-dideoxy-D-mannose (R04266, EC 5.1.3.10). Catalysed by CDP-paratose 2-epimerase: Snas_0259.
dTDP-4-dehydro-beta-L-rhamnose => dTDP-L-rhamnose. dTDP-L-rhamnose + NADP+ <=> dTDP-4-dehydro-beta-L-rhamnose + NADPH + H+ (R02777, EC 1.1.1.133). Catalysed by dTDP-4-dehydrorhamnose reductase: Snas_1248.
1,6-Anhydro-N-acetyl-beta-muramate => N-Acetylmuramic acid 6-phosphate. ATP + 1,6-Anhydro-N-acetyl-beta-muramate + H2O <=> ADP + N-Acetylmuramic acid 6-phosphate (R12755, EC 2.7.1.170). Catalysed by anhydro-N-acetylmuramic acid kinase: Snas_3511.
UDP-glucose => UDP-glucuronate. UDP-glucose + H2O + 2 NAD+ <=> UDP-glucuronate + 2 NADH + 2 H+ (R00286, EC 1.1.1.22). Catalysed by UDPglucose 6-dehydrogenase: Snas_5678.
UDP-glucose <=> UDP-alpha-D-galactose (R00291, EC 5.1.3.2). Catalysed by UDP-glucose 4-epimerase: Snas_0893, Snas_0958, Snas_2774, Snas_4464, Snas_5766.
dTDP-6-deoxy-beta-L-talose <=> dTDP-L-rhamnose (R10279, EC 5.1.3.25). Catalysed by dTDP-L-rhamnose 4-epimerase: Snas_2923.
alpha-D-Glucose 6-phosphate <=> D-Fructose 6-phosphate (R13199, EC 5.3.1.9). Catalysed by glucose-6-phosphate isomerase: Snas_2420; glucose/mannose-6-phosphate isomerase: Snas_6008.
D-Fructose => D-Fructose 6-phosphate. ATP + D-Fructose <=> ADP + D-Fructose 6-phosphate (R00760, EC 2.7.1.4). Catalysed by fructokinase: Snas_1165, Snas_3619.

Modules complete in this genome
UDP-Gal biosynthesis, Gal => UDP-Gal (M00554)
UDP-GlcNAc biosynthesis, prokaryotes, Fru-6P => UDP-GlcNAc (M00909)
UDP-MurNAc biosynthesis, Fru-6P => UDP-MurNAc (M00995)
GDP-Man biosynthesis, Fru-6P => GDP-Man (M01000)
